Zeatin biosynthesis in Oscillatoria acuminata PCC 6304
Subsystem of Path2Models BMID000000142052, a genome-scale metabolic model of Oscillatoria acuminata PCC 6304. It holds 1 reaction and 1 gene.
The model assigns no subsystems; reactions are grouped by the KEGG pathway of their KEGG reaction, so a group may be only a fragment of its pathway. Arrows are two-way because the pipeline did not curate directions.

1. delta2-isopentenyl-diphosphate:tRNA isopentenyltransferase (MNXR59223_i), EC 2.5.1.75, 2.5.1.8
   Dimethylallyl diphosphate + polynucleotide ⇌ diphosphate(3-) + tRNA containing 6-isopentenyladenosine  (intracellular)
   Genes: Oscil6304_0933